Pathway: Sulfur cycle - Metapseudomonas resinovorans
KEGG pathway pre01320
Organism: Metapseudomonas resinovorans (Prokaryotes > Bacteria > other Gammaproteobacteria > Metapseudomonas)
The steps and any description are KEGG's general ones. This genome's genes are matched to them by orthology.
Class: Pathway map

Assimilatory sulfate reduction, sulfate => H2S (module M00176, complete in this genome)
1) Sulfate => Adenylyl sulfate. ATP + Sulfate <=> Diphosphate + Adenylyl sulfate (R00529, EC 2.7.7.4). Catalysed by bifunctional enzyme CysN/CysC: cysNC (PCA10_10490); sulfate adenylyltransferase subunit 2: cysD (PCA10_10480).
2) Adenylyl sulfate => 3'-Phosphoadenylyl sulfate. ATP + Adenylyl sulfate <=> ADP + 3'-Phosphoadenylyl sulfate (R00509, EC 2.7.1.25). Catalysed by adenylylsulfate kinase: cysC (PCA10_16920); bifunctional enzyme CysN/CysC: cysNC.
3) 3'-Phosphoadenylyl sulfate => Sulfite. Thioredoxin + 3'-Phosphoadenylyl sulfate <=> Thioredoxin disulfide + Sulfite + Adenosine 3',5'-bisphosphate (R02021, EC 1.8.4.8). Catalysed by phosphoadenosine phosphosulfate reductase: cysH (PCA10_32880).
4) Sulfite => Hydrogen sulfide. Hydrogen sulfide + 3 NADP+ + 3 H2O <=> Sulfite + 3 NADPH + 3 H+ (R00858, EC 1.8.1.2). Catalysed by sulfite reductase (NADPH) flavoprotein alpha-component: PCA10_09840, PCA10_40900; sulfite reductase (NADPH) hemoprotein beta-component: cysI (PCA10_08910), cysI (PCA10_36540).

Further reactions
  Thiosulfate => Tetrathionate. 2 Thiosulfate + 2 Ferricytochrome c <=> Tetrathionate + 2 Ferrocytochrome c (R00029, EC 1.8.2.2). Catalysed by thiosulfate dehydrogenase: PCA10_27090.
  Thiosulfate => Sulfate. Thiosulfate + 5 H2O + 8 Ferricytochrome c <=> 2 Sulfate + 8 Ferrocytochrome c + 10 H+ (R10151). Catalysed by sulfur-oxidizing protein SoxY: PCA10_31360.
  Hydrogen sulfide => L-Cysteine. O-Acetyl-L-serine + Hydrogen sulfide <=> L-Cysteine + Acetate (R00897, EC 2.5.1.47). Catalysed by cysteine synthase: cysK (PCA10_18630), PCA10_46010.

Modules complete in this genome
  Cysteine biosynthesis, serine => cysteine (M00021)
  Assimilatory sulfate reduction, sulfate => H2S (M00176)
